A KEGG organism pathway
Organism: Isoptericola halotolerans (Prokaryotes > Bacteria > Actinomycetota > Isoptericola)
Genes are placed on KEGG's reference pathway by orthology. The organism may not use every step.
Only part of this genome's gene assignments is listed here.

Reactions:
  Sulfate => Adenylyl sulfate. ATP + Sulfate <=> Diphosphate + Adenylyl sulfate (R00529, EC 2.7.7.4). Catalysed by sulfate adenylyltransferase subunit 1: cysN (UQW22_10720); sulfate adenylyltransferase subunit 2: cysD (UQW22_10715); sulfate adenylyltransferase: cysC (UQW22_10700).
  Hydrogen sulfide => L-Cysteine. O-Acetyl-L-serine + Hydrogen sulfide <=> L-Cysteine + Acetate (R00897, EC 2.5.1.47). Catalysed by cysteine synthase: cysK (UQW22_17340).

Name of this pathway: Sulfur cycle - Isoptericola halotolerans
KEGG pathway iha01320
Class: Pathway map

Sulfur is one of the six most common chemical elements CHNOPS that constitute living organisms. This map shows a biogeochemical cycle of sulfur compounds and how different microorganisms are responsible for chemical transformations under different environments including atmospheric, hydrospheric and lithospheric environments. Details of chemical reactions and responsible enzymes are shown in map00920 for Sulfur metabolism. Here chemical transformations are represented by KEGG modules, including sulfur reduction from elemental sulfur to hydrogen sulfide by sulfur-reducing bacteria and archaea, sulfide oxidation from hydrogen sulfide to elemental sulfur by sulfur-oxidizing phototrophs, sulfur oxidataion from thiosulfate to sulfate by sulfur-oxidizing chemotrophs, dissimilatory sulfate reduction by sulfate-reducing bacteria and archaea, and assimilatory sulfate reduction by both prokaryotes and eukaryotes excluding animals.

Modules complete in this genome:
  Cysteine biosynthesis, serine => cysteine (M00021)
